Path2Models BMID000000142186: Thiamine metabolism
Organism: Geobacillus sp. GHH01
13 reactions and 14 genes.
The model assigns no subsystems; reactions are grouped by the KEGG pathway of their KEGG reaction, so a group may be only a fragment of its pathway. Arrows are two-way because the pipeline did not curate directions.

1. ATP:thiamine-diphosphate phosphotransferase (MNXR55955_i), EC 2.7.4.15, 2.7.6.2
   Thiamin triphosphate + ADP ⇌ ATP + Thiamine diphosphate  (intracellular)
   Genes: GHH_c11050

2. ATP:thiamine diphosphotransferase (MNXR59170_i), EC 2.7.6.2
   H(+) + AMP + Thiamine diphosphate ⇌ ATP + Thiamine  (intracellular)
   Genes: GHH_c11050

3. Thiamin hydrolase (MNXR59331_i), EC 3.5.99.2
   H2O + Thiamine ⇌ H(+) + 4-amino-5-hydroxymethyl-2-methylpyrimidine + 5-(2-hydroxyethyl)-4-methylthiazole  (intracellular)
   Genes: GHH_c05710

4. R03472 (MNXR15334_i)
   4-amino-5-hydroxymethyl-2-methylpyrimidine ⇌ 5-amino-1-(5-phosphonato-D-ribosyl)imidazol-3-ium  (intracellular)
   Genes: GHH_c03920

5. ATP:4-amino-5-hydroxymethyl-2-methylpyrimidine 5-phosphotransferase (MNXR2985_i), EC 2.7.1.49
   H(+) + ADP + 4-amino-2-methyl-5-phosphonatomethylpyrimidine(2-) ⇌ ATP + 4-amino-5-hydroxymethyl-2-methylpyrimidine  (intracellular)
   Genes: GHH_c15290

6. ATP:4-methyl-5-(2-hydroxyethyl)-thiazole 2-phosphotransferase (MNXR2946_i), EC 2.7.1.50
   H(+) + ADP + 4-methyl-5-(2-phosphonatooxyethyl)thiazole(2-) ⇌ ATP + 5-(2-hydroxyethyl)-4-methylthiazole  (intracellular)
   Genes: GHH_c15280

7. Thiamin-triphosphate phosphohydrolase (MNXR55944_i), EC 3.6.1.28
   Thiamin triphosphate + H2O ⇌ H(+) + Thiamine diphosphate + phosphate  (intracellular)
   Genes: GHH_c11050

8. glycine oxidase (MNXR17317_i), EC 1.4.3.19
   2-iminoacetate ⇌ glycine  (intracellular)
   Genes: GHH_c05760

9. L-cysteine:[ThiI] sulfurtransferase (MNXR48815_i), EC 2.8.1.7
   L-cysteine zwitterion + [Enzyme]-cysteine ⇌ L-alanine zwitterion + [Enzyme]-S-sulfanylcysteine  (intracellular)
   Genes: GHH_c21500 or GHH_c26390 or GHH_c26760 or GHH_c28730 or GHH_c30670

10. R07461 (MNXR17315_i)
   [Enzyme]-S-sulfanylcysteine + C15813 ⇌ C15814  (intracellular)
   Genes: GHH_c28720

11. ATP:4-amino-2-methyl-5-phosphomethylpyrimidine phosphotransferase (MNXR55840_i), EC 2.7.4.7
   2-Methyl-4-amino-5-hydroxymethylpyrimidine diphosphate + ADP ⇌ ATP + 4-amino-2-methyl-5-phosphonatomethylpyrimidine(2-)  (intracellular)
   Genes: GHH_c15290

12. 2-methyl-4-amino-5-hydroxymethylpyrimidine-diphosphate:4-methyl-5-(2-phosphoethyl)-thiazole 2-methyl-4-aminopyridine-5-methenyltransferase (MNXR55960_i), EC 2.5.1.3
   H(+) + 2-Methyl-4-amino-5-hydroxymethylpyrimidine diphosphate + 4-methyl-5-(2-phosphonatooxyethyl)thiazole(2-) ⇌ diphosphate(3-) + thiamine(1+) monophosphate(2-)  (intracellular)
   Genes: GHH_c15300

13. 1-Deoxy-D-xylulose-5-phosphate pyruvate-lyase (carboxylating) (MNXR1819_i), EC 2.2.1.7
   H(+) + pyruvate + D-glyceraldehyde 3-phosphate ⇌ CO(2) + 1-deoxy-D-xylulose 5-phosphate(2-)  (intracellular)
   Genes: GHH_c24660